A KEGG organism pathway
Organism: Halomonas sp. A3H3 (Prokaryotes > Bacteria > other Gammaproteobacteria > Halomonas)
Genes are placed on KEGG's reference pathway by orthology. The organism may not use every step.
Only part of this genome's gene assignments is listed here. (part 1 of 8)

Reaction sequence 1 (genes listed for only part of it):
1) Palmitoyl-CoA <=> trans-Hexadec-2-enoyl-CoA. Palmitoyl-CoA + FAD <=> trans-Hexadec-2-enoyl-CoA + FADH2 (R01279, EC 1.3.8.7, 1.3.8.8, 1.3.99.-). Catalysed by acyl-CoA dehydrogenase: HALA3H3_1000033, acd (HALA3H3_250006); long-chain-acyl-CoA dehydrogenase: Acadl (HALA3H3_800012); acyl-CoA dehydrogenase: fadE (HALA3H3_910030).
2) trans-Hexadec-2-enoyl-CoA <=> (S)-3-Hydroxyhexadecanoyl-CoA. (S)-3-Hydroxyhexadecanoyl-CoA <=> trans-Hexadec-2-enoyl-CoA + H2O (R04738, EC 4.2.1.17). Catalysed by 3-hydroxyacyl-CoA dehydrogenase / enoyl-CoA hydratase / 3-hydroxybutyryl-CoA epimerase / enoyl-CoA isomerase: fadB (HALA3H3_800021).
3) (S)-3-Hydroxyhexadecanoyl-CoA <=> 3-Oxopalmitoyl-CoA. (S)-3-Hydroxyhexadecanoyl-CoA + NAD+ <=> 3-Oxopalmitoyl-CoA + NADH + H+ (R04737, EC 1.1.1.35). Catalysed by 3-hydroxyacyl-CoA dehydrogenase / enoyl-CoA hydratase / 3-hydroxybutyryl-CoA epimerase / enoyl-CoA isomerase: fadB.
4) 3-Oxopalmitoyl-CoA <=> Tetradecanoyl-CoA + Acetyl-CoA. Tetradecanoyl-CoA + Acetyl-CoA <=> CoA + 3-Oxopalmitoyl-CoA (R03991, EC 2.3.1.16). Catalysed by acetyl-CoA acyltransferase: paaE (HALA3H3_800022).
5) Tetradecanoyl-CoA <=> trans-Tetradec-2-enoyl-CoA. Tetradecanoyl-CoA + FAD <=> trans-Tetradec-2-enoyl-CoA + FADH2 (R03990, EC 1.3.8.7, 1.3.8.8, 1.3.99.-). Catalysed by acyl-CoA dehydrogenase: HALA3H3_1000033, acd; long-chain-acyl-CoA dehydrogenase: Acadl; acyl-CoA dehydrogenase: fadE.
6) trans-Tetradec-2-enoyl-CoA <=> (S)-3-Hydroxytetradecanoyl-CoA. (S)-3-Hydroxytetradecanoyl-CoA <=> trans-Tetradec-2-enoyl-CoA + H2O (R04740, EC 4.2.1.17). Catalysed by 3-hydroxyacyl-CoA dehydrogenase / enoyl-CoA hydratase / 3-hydroxybutyryl-CoA epimerase / enoyl-CoA isomerase: fadB.
7) (S)-3-Hydroxytetradecanoyl-CoA <=> 3-Oxotetradecanoyl-CoA. (S)-3-Hydroxytetradecanoyl-CoA + NAD+ <=> 3-Oxotetradecanoyl-CoA + NADH (R04739, EC 1.1.1.35). Catalysed by 3-hydroxyacyl-CoA dehydrogenase / enoyl-CoA hydratase / 3-hydroxybutyryl-CoA epimerase / enoyl-CoA isomerase: fadB.
8) 3-Oxotetradecanoyl-CoA <=> Lauroyl-CoA + Acetyl-CoA. Lauroyl-CoA + Acetyl-CoA <=> CoA + 3-Oxotetradecanoyl-CoA (R03858, EC 2.3.1.16). Catalysed by acetyl-CoA acyltransferase: paaE.
9) Lauroyl-CoA <=> 2-trans-Dodecenoyl-CoA. Lauroyl-CoA + FAD <=> 2-trans-Dodecenoyl-CoA + FADH2 (R03857, EC 1.3.8.7, 1.3.8.8, 1.3.99.-). Catalysed by acyl-CoA dehydrogenase: HALA3H3_1000033, acd; long-chain-acyl-CoA dehydrogenase: Acadl; acyl-CoA dehydrogenase: fadE.
10) 2-trans-Dodecenoyl-CoA <=> (S)-3-Hydroxydodecanoyl-CoA. (S)-3-Hydroxydodecanoyl-CoA <=> 2-trans-Dodecenoyl-CoA + H2O (R04170, EC 4.2.1.17). Catalysed by 3-hydroxyacyl-CoA dehydrogenase / enoyl-CoA hydratase / 3-hydroxybutyryl-CoA epimerase / enoyl-CoA isomerase: fadB.
11) (S)-3-Hydroxydodecanoyl-CoA <=> 3-Oxododecanoyl-CoA. (S)-3-Hydroxydodecanoyl-CoA + NAD+ <=> 3-Oxododecanoyl-CoA + NADH + H+ (R04741, EC 1.1.1.35). Catalysed by 3-hydroxyacyl-CoA dehydrogenase / enoyl-CoA hydratase / 3-hydroxybutyryl-CoA epimerase / enoyl-CoA isomerase: fadB.
12) 3-Oxododecanoyl-CoA <=> Decanoyl-CoA + Acetyl-CoA. Decanoyl-CoA + Acetyl-CoA <=> CoA + 3-Oxododecanoyl-CoA (R04742, EC 2.3.1.16). Catalysed by acetyl-CoA acyltransferase: paaE.
13) Decanoyl-CoA <=> trans-Dec-2-enoyl-CoA. Decanoyl-CoA + FAD <=> trans-Dec-2-enoyl-CoA + FADH2 (R04754, EC 1.3.8.7, 1.3.8.8, 1.3.99.-). Catalysed by acyl-CoA dehydrogenase: HALA3H3_1000033, acd; long-chain-acyl-CoA dehydrogenase: Acadl; acyl-CoA dehydrogenase: fadE.
14) trans-Dec-2-enoyl-CoA <=> (S)-Hydroxydecanoyl-CoA. (S)-Hydroxydecanoyl-CoA <=> trans-Dec-2-enoyl-CoA + H2O (R04744, EC 4.2.1.17). Catalysed by 3-hydroxyacyl-CoA dehydrogenase / enoyl-CoA hydratase / 3-hydroxybutyryl-CoA epimerase / enoyl-CoA isomerase: fadB.
15) (S)-Hydroxydecanoyl-CoA <=> 3-Oxodecanoyl-CoA. Reaction R04743.
16) 3-Oxodecanoyl-CoA <=> Octanoyl-CoA + Acetyl-CoA. Octanoyl-CoA + Acetyl-CoA <=> CoA + 3-Oxodecanoyl-CoA (R03778, EC 2.3.1.16). Catalysed by acetyl-CoA acyltransferase: paaE.
17) Octanoyl-CoA <=> trans-Oct-2-enoyl-CoA. Octanoyl-CoA + FAD <=> trans-Oct-2-enoyl-CoA + FADH2 (R03777, EC 1.3.8.7, 1.3.8.8, 1.3.99.-). Catalysed by acyl-CoA dehydrogenase: HALA3H3_1000033, acd; long-chain-acyl-CoA dehydrogenase: Acadl; acyl-CoA dehydrogenase: fadE.
18) trans-Oct-2-enoyl-CoA <=> (S)-3-Hydroxyoctanoyl-CoA. (S)-3-Hydroxyoctanoyl-CoA <=> trans-Oct-2-enoyl-CoA + H2O (R04746, EC 4.2.1.17). Catalysed by 3-hydroxyacyl-CoA dehydrogenase / enoyl-CoA hydratase / 3-hydroxybutyryl-CoA epimerase / enoyl-CoA isomerase: fadB.
19) (S)-3-Hydroxyoctanoyl-CoA <=> 3-Oxooctanoyl-CoA. (S)-3-Hydroxyoctanoyl-CoA + NAD+ <=> 3-Oxooctanoyl-CoA + NADH + H+ (R04745, EC 1.1.1.35). Catalysed by 3-hydroxyacyl-CoA dehydrogenase / enoyl-CoA hydratase / 3-hydroxybutyryl-CoA epimerase / enoyl-CoA isomerase: fadB.
20) 3-Oxooctanoyl-CoA <=> Hexanoyl-CoA + Acetyl-CoA. Hexanoyl-CoA + Acetyl-CoA <=> CoA + 3-Oxooctanoyl-CoA (R04747, EC 2.3.1.16). Catalysed by acetyl-CoA acyltransferase: paaE.
21) Hexanoyl-CoA <=> trans-Hex-2-enoyl-CoA. Hexanoyl-CoA + FAD <=> trans-Hex-2-enoyl-CoA + FADH2 (R04751, EC 1.3.8.7, 1.3.8.8, 1.3.99.-). Catalysed by acyl-CoA dehydrogenase: HALA3H3_1000033, acd; long-chain-acyl-CoA dehydrogenase: Acadl; acyl-CoA dehydrogenase: fadE.
22) trans-Hex-2-enoyl-CoA <=> (S)-Hydroxyhexanoyl-CoA. (S)-Hydroxyhexanoyl-CoA <=> trans-Hex-2-enoyl-CoA + H2O (R04749, EC 4.2.1.17). Catalysed by 3-hydroxyacyl-CoA dehydrogenase / enoyl-CoA hydratase / 3-hydroxybutyryl-CoA epimerase / enoyl-CoA isomerase: fadB.
23) (S)-Hydroxyhexanoyl-CoA <=> 3-Oxohexanoyl-CoA. (S)-Hydroxyhexanoyl-CoA + NAD+ <=> 3-Oxohexanoyl-CoA + NADH + H+ (R04748, EC 1.1.1.35). Catalysed by 3-hydroxyacyl-CoA dehydrogenase / enoyl-CoA hydratase / 3-hydroxybutyryl-CoA epimerase / enoyl-CoA isomerase: fadB.
24) 3-Oxohexanoyl-CoA <=> Butanoyl-CoA + Acetyl-CoA. Acetyl-CoA + Butanoyl-CoA <=> CoA + 3-Oxohexanoyl-CoA (R01177, EC 2.3.1.16, 2.3.1.9). Catalysed by acetyl-CoA C-acetyltransferase: yqeF (HALA3H3_310013), yqeF (HALA3H3_790142), paaE (HALA3H3_800013), HALA3H3_890098, yqeF (HALA3H3_p20045); acetyl-CoA acyltransferase: paaE.
25) Butanoyl-CoA <=> Crotonoyl-CoA. Butanoyl-CoA + FAD <=> FADH2 + Crotonoyl-CoA (R01175, EC 1.3.8.7, 1.3.99.-). Catalysed by acyl-CoA dehydrogenase: HALA3H3_1000033, acd; acyl-CoA dehydrogenase: fadE.
26) Crotonoyl-CoA <=> (S)-3-Hydroxybutanoyl-CoA. (S)-3-Hydroxybutanoyl-CoA <=> Crotonoyl-CoA + H2O (R03026, EC 4.2.1.150, 4.2.1.17). Catalysed by short-chain-enoyl-CoA hydratase: crt (HALA3H3_30172); 3-hydroxyacyl-CoA dehydrogenase / enoyl-CoA hydratase / 3-hydroxybutyryl-CoA epimerase / enoyl-CoA isomerase: fadB.
27) (S)-3-Hydroxybutanoyl-CoA <=> Acetoacetyl-CoA. (S)-3-Hydroxybutanoyl-CoA + NAD+ <=> Acetoacetyl-CoA + NADH + H+ (R01975, EC 1.1.1.35). Catalysed by 3-hydroxyacyl-CoA dehydrogenase / enoyl-CoA hydratase / 3-hydroxybutyryl-CoA epimerase / enoyl-CoA isomerase: fadB.
28) Acetoacetyl-CoA <=> Acetyl-CoA. 2 Acetyl-CoA <=> CoA + Acetoacetyl-CoA (R00238, EC 2.3.1.16, 2.3.1.9). Catalysed by acetyl-CoA C-acetyltransferase: yqeF, paaE, HALA3H3_890098; acetyl-CoA acyltransferase: paaE.

Reaction sequence 2 (genes listed for only part of it):
1) Acetyl-[acyl-carrier protein] + Malonyl-[acyl-carrier protein] <=> Acetoacetyl-[acp]. Acetyl-[acyl-carrier protein] + Malonyl-[acyl-carrier protein] <=> Acetoacetyl-[acp] + CO2 + Acyl-carrier protein (R04355, EC 2.3.1.179, 2.3.1.41). Catalysed by 3-oxoacyl-[acyl-carrier-protein] synthase I: fabB (HALA3H3_340098); 3-oxoacyl-[acyl-carrier-protein] synthase II: fabF (HALA3H3_660019), fabF (HALA3H3_950016).
2) Acetoacetyl-[acp] <=> (3R)-3-Hydroxybutanoyl-[acyl-carrier protein]. (3R)-3-Hydroxybutanoyl-[acyl-carrier protein] + NADP+ <=> Acetoacetyl-[acp] + NADPH + H+ (R04533, EC 1.1.1.100). Catalysed by 3-oxoacyl-[acyl-carrier protein] reductase: tsaC (HALA3H3_250016), fabG (HALA3H3_790080).
3) (3R)-3-Hydroxybutanoyl-[acyl-carrier protein] <=> But-2-enoyl-[acyl-carrier protein]. (3R)-3-Hydroxybutanoyl-[acyl-carrier protein] <=> But-2-enoyl-[acyl-carrier protein] + H2O (R04428, EC 4.2.1.59). Catalysed by 3-hydroxyacyl-[acyl-carrier protein] dehydratase / trans-2-decenoyl-[acyl-carrier protein] isomerase: fabA (HALA3H3_340097); 3-hydroxyacyl-[acyl-carrier-protein] dehydratase: fabZ (HALA3H3_210108).
4) But-2-enoyl-[acyl-carrier protein] <=> Butyryl-[acp]. Reaction R04429 or R04430.
5) Butyryl-[acp] + Malonyl-[acyl-carrier protein] <=> 3-Oxohexanoyl-[acp]. Butyryl-[acp] + Malonyl-[acyl-carrier protein] <=> 3-Oxohexanoyl-[acp] + CO2 + Acyl-carrier protein (R04952, EC 2.3.1.179, 2.3.1.41). Catalysed by 3-oxoacyl-[acyl-carrier-protein] synthase I: fabB; 3-oxoacyl-[acyl-carrier-protein] synthase II: fabF.
6) 3-Oxohexanoyl-[acp] <=> (3R)-3-Hydroxyhexanoyl-[acyl-carrier protein]. (3R)-3-Hydroxyhexanoyl-[acyl-carrier protein] + NADP+ <=> 3-Oxohexanoyl-[acp] + NADPH + H+ (R04953, EC 1.1.1.100). Catalysed by 3-oxoacyl-[acyl-carrier protein] reductase: tsaC, fabG.
7) (3R)-3-Hydroxyhexanoyl-[acyl-carrier protein] <=> trans-Hex-2-enoyl-[acp]. (3R)-3-Hydroxyhexanoyl-[acyl-carrier protein] <=> trans-Hex-2-enoyl-[acp] + H2O (R04954, EC 4.2.1.59). Catalysed by 3-hydroxyacyl-[acyl-carrier protein] dehydratase / trans-2-decenoyl-[acyl-carrier protein] isomerase: fabA; 3-hydroxyacyl-[acyl-carrier-protein] dehydratase: fabZ.
8) trans-Hex-2-enoyl-[acp] <=> Hexanoyl-[acp]. Reaction R04955 or R04956.
9) Hexanoyl-[acp] + Malonyl-[acyl-carrier protein] <=> 3-Oxooctanoyl-[acp]. Hexanoyl-[acp] + Malonyl-[acyl-carrier protein] <=> 3-Oxooctanoyl-[acp] + CO2 + Acyl-carrier protein (R04957, EC 2.3.1.179, 2.3.1.41). Catalysed by 3-oxoacyl-[acyl-carrier-protein] synthase I: fabB; 3-oxoacyl-[acyl-carrier-protein] synthase II: fabF.
10) 3-Oxooctanoyl-[acp] <=> (3R)-3-Hydroxyoctanoyl-[acyl-carrier protein]. (3R)-3-Hydroxyoctanoyl-[acyl-carrier protein] + NADP+ <=> 3-Oxooctanoyl-[acp] + NADPH + H+ (R04536, EC 1.1.1.100). Catalysed by 3-oxoacyl-[acyl-carrier protein] reductase: tsaC, fabG.
11) (3R)-3-Hydroxyoctanoyl-[acyl-carrier protein] <=> trans-Oct-2-enoyl-[acp]. (3R)-3-Hydroxyoctanoyl-[acyl-carrier protein] <=> trans-Oct-2-enoyl-[acp] + H2O (R04537, EC 4.2.1.59). Catalysed by 3-hydroxyacyl-[acyl-carrier protein] dehydratase / trans-2-decenoyl-[acyl-carrier protein] isomerase: fabA; 3-hydroxyacyl-[acyl-carrier-protein] dehydratase: fabZ.
12) trans-Oct-2-enoyl-[acp] <=> Octanoyl-[acp]. Reaction R04958 or R04959.
13) Octanoyl-[acp] + Malonyl-[acyl-carrier protein] <=> 3-Oxodecanoyl-[acp]. Octanoyl-[acp] + Malonyl-[acyl-carrier protein] <=> 3-Oxodecanoyl-[acp] + CO2 + Acyl-carrier protein (R04960, EC 2.3.1.179, 2.3.1.41). Catalysed by 3-oxoacyl-[acyl-carrier-protein] synthase I: fabB; 3-oxoacyl-[acyl-carrier-protein] synthase II: fabF.
14) 3-Oxodecanoyl-[acp] <=> (3R)-3-Hydroxydecanoyl-[acyl-carrier protein]. (3R)-3-Hydroxydecanoyl-[acyl-carrier protein] + NADP+ <=> 3-Oxodecanoyl-[acp] + NADPH (R04534, EC 1.1.1.100). Catalysed by 3-oxoacyl-[acyl-carrier protein] reductase: tsaC, fabG.
15) (3R)-3-Hydroxydecanoyl-[acyl-carrier protein] <=> trans-Dec-2-enoyl-[acp]. (3R)-3-Hydroxydecanoyl-[acyl-carrier protein] <=> trans-Dec-2-enoyl-[acp] + H2O (R04535, EC 4.2.1.59). Catalysed by 3-hydroxyacyl-[acyl-carrier protein] dehydratase / trans-2-decenoyl-[acyl-carrier protein] isomerase: fabA; 3-hydroxyacyl-[acyl-carrier-protein] dehydratase: fabZ.
16) trans-Dec-2-enoyl-[acp] <=> Decanoyl-[acp]. Reaction R04961 or R04962.
17) Decanoyl-[acp] + Malonyl-[acyl-carrier protein] <=> 3-Oxododecanoyl-[acp]. Decanoyl-[acp] + Malonyl-[acyl-carrier protein] <=> 3-Oxododecanoyl-[acp] + CO2 + Acyl-carrier protein (R04963, EC 2.3.1.179, 2.3.1.41). Catalysed by 3-oxoacyl-[acyl-carrier-protein] synthase I: fabB; 3-oxoacyl-[acyl-carrier-protein] synthase II: fabF.
18) 3-Oxododecanoyl-[acp] <=> (3R)-3-Hydroxydodecanoyl-[acyl-carrier protein]. (3R)-3-Hydroxydodecanoyl-[acyl-carrier protein] + NADP+ <=> 3-Oxododecanoyl-[acp] + NADPH + H+ (R04964, EC 1.1.1.100). Catalysed by 3-oxoacyl-[acyl-carrier protein] reductase: tsaC, fabG.
19) (3R)-3-Hydroxydodecanoyl-[acyl-carrier protein] <=> trans-Dodec-2-enoyl-[acp]. (3R)-3-Hydroxydodecanoyl-[acyl-carrier protein] <=> trans-Dodec-2-enoyl-[acp] + H2O (R04965, EC 4.2.1.59). Catalysed by 3-hydroxyacyl-[acyl-carrier protein] dehydratase / trans-2-decenoyl-[acyl-carrier protein] isomerase: fabA; 3-hydroxyacyl-[acyl-carrier-protein] dehydratase: fabZ.
20) trans-Dodec-2-enoyl-[acp] <=> Dodecanoyl-[acyl-carrier protein]. Reaction R04724 or R04725.
21) Dodecanoyl-[acyl-carrier protein] + Malonyl-[acyl-carrier protein] <=> 3-Oxotetradecanoyl-[acp]. Dodecanoyl-[acyl-carrier protein] + Malonyl-[acyl-carrier protein] <=> 3-Oxotetradecanoyl-[acp] + CO2 + Acyl-carrier protein (R04726, EC 2.3.1.179, 2.3.1.41). Catalysed by 3-oxoacyl-[acyl-carrier-protein] synthase I: fabB; 3-oxoacyl-[acyl-carrier-protein] synthase II: fabF.
22) 3-Oxotetradecanoyl-[acp] <=> (3R)-3-Hydroxytetradecanoyl-[acyl-carrier protein]. (3R)-3-Hydroxytetradecanoyl-[acyl-carrier protein] + NADP+ <=> 3-Oxotetradecanoyl-[acp] + NADPH + H+ (R04566, EC 1.1.1.100). Catalysed by 3-oxoacyl-[acyl-carrier protein] reductase: tsaC, fabG.
23) (3R)-3-Hydroxytetradecanoyl-[acyl-carrier protein] <=> trans-Tetradec-2-enoyl-[acp]. (3R)-3-Hydroxytetradecanoyl-[acyl-carrier protein] <=> trans-Tetradec-2-enoyl-[acp] + H2O (R04568, EC 4.2.1.59). Catalysed by 3-hydroxyacyl-[acyl-carrier protein] dehydratase / trans-2-decenoyl-[acyl-carrier protein] isomerase: fabA; 3-hydroxyacyl-[acyl-carrier-protein] dehydratase: fabZ.
24) trans-Tetradec-2-enoyl-[acp] <=> Tetradecanoyl-[acp]. Reaction R04966 or R04967.
25) Tetradecanoyl-[acp] + Malonyl-[acyl-carrier protein] <=> 3-Oxohexadecanoyl-[acp]. Tetradecanoyl-[acp] + Malonyl-[acyl-carrier protein] <=> 3-Oxohexadecanoyl-[acp] + CO2 + Acyl-carrier protein (R04968, EC 2.3.1.179, 2.3.1.41). Catalysed by 3-oxoacyl-[acyl-carrier-protein] synthase I: fabB; 3-oxoacyl-[acyl-carrier-protein] synthase II: fabF.
26) 3-Oxohexadecanoyl-[acp] <=> (3R)-3-Hydroxypalmitoyl-[acyl-carrier protein]. (3R)-3-Hydroxypalmitoyl-[acyl-carrier protein] + NADP+ <=> 3-Oxohexadecanoyl-[acp] + NADPH + H+ (R04543, EC 1.1.1.100). Catalysed by 3-oxoacyl-[acyl-carrier protein] reductase: tsaC, fabG.
27) (3R)-3-Hydroxypalmitoyl-[acyl-carrier protein] <=> trans-Hexadec-2-enoyl-[acp]. (3R)-3-Hydroxypalmitoyl-[acyl-carrier protein] <=> trans-Hexadec-2-enoyl-[acp] + H2O (R04544, EC 4.2.1.59). Catalysed by 3-hydroxyacyl-[acyl-carrier protein] dehydratase / trans-2-decenoyl-[acyl-carrier protein] isomerase: fabA; 3-hydroxyacyl-[acyl-carrier-protein] dehydratase: fabZ.
28) trans-Hexadec-2-enoyl-[acp] <=> Hexadecanoyl-[acp]. Reaction R04969 or R04970.

Reaction sequence 3:
1) Acetyl-CoA + Oxaloacetate <=> Citrate. Citrate + CoA <=> Acetyl-CoA + H2O + Oxaloacetate (R00351, EC 2.3.3.1, 2.3.3.5). Catalysed by citrate synthase: gltA (HALA3H3_30115); 2-methylcitrate synthase: prpC (HALA3H3_790091).
2) Citrate <=> Isocitrate. Citrate <=> cis-Aconitate + H2O (R01325, EC 4.2.1.3). Catalysed by aconitate hydratase 2 / 2-methylisocitrate dehydratase: acnB (HALA3H3_830150); aconitate hydratase A / 2-methylisocitrate dehydratase: acnA (HALA3H3_560032). Then: Isocitrate <=> cis-Aconitate + H2O (R01900, EC 4.2.1.3). Catalysed by aconitate hydratase 2 / 2-methylisocitrate dehydratase: acnB; aconitate hydratase A / 2-methylisocitrate dehydratase: acnA. Alternatively: Citrate <=> Isocitrate (R01324, EC 4.2.1.3). Catalysed by aconitate hydratase 2 / 2-methylisocitrate dehydratase: acnB; aconitate hydratase A / 2-methylisocitrate dehydratase: acnA.
3) Isocitrate <=> 2-Oxoglutarate. Isocitrate + NADP+ <=> Oxalosuccinate + NADPH + H+ (R01899, EC 1.1.1.42). Catalysed by isocitrate dehydrogenase: icd (HALA3H3_30058). Then: Oxalosuccinate <=> 2-Oxoglutarate + CO2 (R00268, EC 1.1.1.42). Catalysed by isocitrate dehydrogenase: icd. Alternatively: Isocitrate + NADP+ <=> 2-Oxoglutarate + CO2 + NADPH + H+ (R00267, EC 1.1.1.42). Catalysed by isocitrate dehydrogenase: icd. Alternatively: Isocitrate + NAD+ <=> 2-Oxoglutarate + CO2 + NADH + H+ (R00709, EC 1.1.1.41). Catalysed by isocitrate dehydrogenase (NAD+): leuB (HALA3H3_660046).
4) 2-Oxoglutarate + Enzyme N6-(lipoyl)lysine => [Dihydrolipoyllysine-residue succinyltransferase] S-succinyldihydrolipoyllysine. 2-Oxoglutarate + Thiamin diphosphate <=> 3-Carboxy-1-hydroxypropyl-ThPP + CO2 (R00621, EC 1.2.4.2). Catalysed by 2-oxoglutarate dehydrogenase E1 component: sucA (HALA3H3_30109). Then: 3-Carboxy-1-hydroxypropyl-ThPP + Enzyme N6-(lipoyl)lysine <=> [Dihydrolipoyllysine-residue succinyltransferase] S-succinyldihydrolipoyllysine + Thiamin diphosphate (R03316, EC 1.2.4.2). Catalysed by 2-oxoglutarate dehydrogenase E1 component: sucA. Alternatively: 2-Oxoglutarate + Enzyme N6-(lipoyl)lysine <=> [Dihydrolipoyllysine-residue succinyltransferase] S-succinyldihydrolipoyllysine + CO2 (R01700, EC 1.2.4.2). Catalysed by 2-oxoglutarate dehydrogenase E1 component: sucA.
5) [Dihydrolipoyllysine-residue succinyltransferase] S-succinyldihydrolipoyllysine => Succinyl-CoA + Enzyme N6-(dihydrolipoyl)lysine. Succinyl-CoA + Enzyme N6-(dihydrolipoyl)lysine <=> CoA + [Dihydrolipoyllysine-residue succinyltransferase] S-succinyldihydrolipoyllysine (R02570, EC 2.3.1.61). Catalysed by 2-oxoglutarate dehydrogenase E2 component (dihydrolipoamide succinyltransferase): HALA3H3_30108.
6) Enzyme N6-(dihydrolipoyl)lysine <=> Enzyme N6-(lipoyl)lysine. Enzyme N6-(dihydrolipoyl)lysine + NAD+ <=> Enzyme N6-(lipoyl)lysine + NADH + H+ (R07618, EC 1.8.1.4). Catalysed by dihydrolipoyl dehydrogenase: lpdG (HALA3H3_30107), HALA3H3_880012.
7) Succinyl-CoA <=> Succinate. ATP + Succinate + CoA <=> ADP + Orthophosphate + Succinyl-CoA (R00405, EC 6.2.1.5). Catalysed by succinyl-CoA synthetase alpha subunit: sucD (HALA3H3_30105); succinyl-CoA synthetase beta subunit: sucC (HALA3H3_30106).
8) Succinate <=> Fumarate. Quinone + Succinate <=> Hydroquinone + Fumarate (R02164, EC 1.3.5.1). Catalysed by succinate dehydrogenase flavoprotein subunit: sdhA (HALA3H3_30111); succinate dehydrogenase iron-sulfur subunit: sdhB (HALA3H3_30110); succinate dehydrogenase cytochrome b subunit: sdhC (HALA3H3_30113); succinate dehydrogenase membrane anchor subunit: HALA3H3_30112; succinate dehydrogenase flavoprotein subunit: frdA (HALA3H3_490056); succinate dehydrogenase iron-sulfur subunit: frdB (HALA3H3_490057); succinate dehydrogenase subunit C: frdC (HALA3H3_490058); succinate dehydrogenase subunit D: frdD (HALA3H3_490059).
9) Fumarate <=> (S)-Malate. (S)-Malate <=> Fumarate + H2O (R01082, EC 4.2.1.2). Catalysed by fumarate hydratase, class II: fumC (HALA3H3_830119).
10) (S)-Malate <=> Oxaloacetate. (S)-Malate + NAD+ <=> Oxaloacetate + NADH + H+ (R00342, EC 1.1.1.37). Catalysed by malate dehydrogenase: mdh (HALA3H3_1000024).

Reaction sequence 4:
1) Pyruvate <=> (S)-2-Acetolactate. (S)-2-Acetolactate + CO2 <=> 2 Pyruvate (R00226, EC 2.2.1.6). Catalysed by acetolactate synthase I/III small subunit: ilvH (HALA3H3_570008).
2) (S)-2-Acetolactate <=> 3-Hydroxy-3-methyl-2-oxobutanoic acid (R05071, EC 1.1.1.86). Catalysed by ketol-acid reductoisomerase: ilvC (HALA3H3_30220).
3) 3-Hydroxy-3-methyl-2-oxobutanoic acid => (R)-2,3-Dihydroxy-3-methylbutanoate. (R)-2,3-Dihydroxy-3-methylbutanoate + NADP+ <=> 3-Hydroxy-3-methyl-2-oxobutanoic acid + NADPH + H+ (R04440, EC 1.1.1.86). Catalysed by ketol-acid reductoisomerase: ilvC.
- Alternative to steps 2-3: (S)-2-Acetolactate => (R)-2,3-Dihydroxy-3-methylbutanoate. (R)-2,3-Dihydroxy-3-methylbutanoate + NADP+ <=> (S)-2-Acetolactate + NADPH + H+ (R04439, EC 1.1.1.86). Catalysed by ketol-acid reductoisomerase: ilvC.
4) (R)-2,3-Dihydroxy-3-methylbutanoate <=> 3-Methyl-2-oxobutanoic acid. (R)-2,3-Dihydroxy-3-methylbutanoate <=> 3-Methyl-2-oxobutanoic acid + H2O (R04441, EC 4.2.1.9). Catalysed by dihydroxy-acid dehydratase: ilvD (HALA3H3_1000056), ilvD (HALA3H3_740022).
5) 3-Methyl-2-oxobutanoic acid <=> L-Valine. L-Valine + 2-Oxoglutarate <=> 3-Methyl-2-oxobutanoic acid + L-Glutamate (R01214, EC 2.6.1.42). Catalysed by branched-chain amino acid aminotransferase: ilvE (HALA3H3_210070).
6) New starting compound: 2-Oxobutanoate <=> (S)-2-Aceto-2-hydroxybutanoate. Pyruvate + 2-Oxobutanoate <=> (S)-2-Aceto-2-hydroxybutanoate + CO2 (R08648, EC 2.2.1.6). Catalysed by acetolactate synthase I/III small subunit: ilvH.
7) (S)-2-Aceto-2-hydroxybutanoate <=> (R)-3-Hydroxy-3-methyl-2-oxopentanoate (R05069, EC 1.1.1.86). Catalysed by ketol-acid reductoisomerase: ilvC.
8) (R)-3-Hydroxy-3-methyl-2-oxopentanoate => (R)-2,3-Dihydroxy-3-methylpentanoate. (R)-2,3-Dihydroxy-3-methylpentanoate + NADP+ <=> (R)-3-Hydroxy-3-methyl-2-oxopentanoate + NADPH + H+ (R05068, EC 1.1.1.86). Catalysed by ketol-acid reductoisomerase: ilvC.
9) (R)-2,3-Dihydroxy-3-methylpentanoate <=> (S)-3-Methyl-2-oxopentanoic acid. (R)-2,3-Dihydroxy-3-methylpentanoate <=> (S)-3-Methyl-2-oxopentanoic acid + H2O (R05070, EC 4.2.1.9). Catalysed by dihydroxy-acid dehydratase: ilvD.
10) (S)-3-Methyl-2-oxopentanoic acid <=> L-Isoleucine. L-Isoleucine + 2-Oxoglutarate <=> (S)-3-Methyl-2-oxopentanoic acid + L-Glutamate (R02199, EC 2.6.1.42). Catalysed by branched-chain amino acid aminotransferase: ilvE.

Reaction sequence 5:
1) 5-Phospho-alpha-D-ribose 1-diphosphate + L-Glutamine <=> 5-Phosphoribosylamine. 5-Phosphoribosylamine + Diphosphate + L-Glutamate <=> L-Glutamine + 5-Phospho-alpha-D-ribose 1-diphosphate + H2O (R01072, EC 2.4.2.14). Catalysed by amidophosphoribosyltransferase: purF (HALA3H3_830100).
2) 5-Phosphoribosylamine <=> 5'-Phosphoribosylglycinamide. ATP + 5-Phosphoribosylamine + Glycine <=> ADP + Orthophosphate + 5'-Phosphoribosylglycinamide (R04144, EC 6.3.4.13). Catalysed by phosphoribosylamine---glycine ligase: purD (HALA3H3_770028).
3) 5'-Phosphoribosylglycinamide <=> 5'-Phosphoribosyl-N-formylglycinamide. 10-Formyltetrahydrofolate + 5'-Phosphoribosylglycinamide <=> Tetrahydrofolate + 5'-Phosphoribosyl-N-formylglycinamide (R04325, EC 2.1.2.2). Catalysed by phosphoribosylglycinamide formyltransferase 1: purN (HALA3H3_830114).
4) 5'-Phosphoribosyl-N-formylglycinamide <=> 2-(Formamido)-N1-(5'-phosphoribosyl)acetamidine. ATP + 5'-Phosphoribosyl-N-formylglycinamide + L-Glutamine + H2O <=> ADP + Orthophosphate + 2-(Formamido)-N1-(5'-phosphoribosyl)acetamidine + L-Glutamate (R04463, EC 6.3.5.3). Catalysed by phosphoribosylformylglycinamidine synthase: purL (HALA3H3_590066).
5) 2-(Formamido)-N1-(5'-phosphoribosyl)acetamidine <=> Aminoimidazole ribotide. ATP + 2-(Formamido)-N1-(5'-phosphoribosyl)acetamidine <=> ADP + Orthophosphate + Aminoimidazole ribotide (R04208, EC 6.3.3.1). Catalysed by phosphoribosylformylglycinamidine cyclo-ligase: purM (HALA3H3_830115).
6) Aminoimidazole ribotide <=> 5-Carboxyamino-1-(5-phospho-D-ribosyl)imidazole. ATP + Aminoimidazole ribotide + HCO3- <=> ADP + Orthophosphate + 5-Carboxyamino-1-(5-phospho-D-ribosyl)imidazole (R07404, EC 6.3.4.18). Catalysed by 5-(carboxyamino)imidazole ribonucleotide synthase: purK (HALA3H3_740026).
7) 5-Carboxyamino-1-(5-phospho-D-ribosyl)imidazole <=> 1-(5-Phospho-D-ribosyl)-5-amino-4-imidazolecarboxylate (R07405, EC 5.4.99.18). Catalysed by 5-(carboxyamino)imidazole ribonucleotide mutase: purE (HALA3H3_740025).
8) 1-(5-Phospho-D-ribosyl)-5-amino-4-imidazolecarboxylate <=> 1-(5'-Phosphoribosyl)-5-amino-4-(N-succinocarboxamide)-imidazole. ATP + 1-(5-Phospho-D-ribosyl)-5-amino-4-imidazolecarboxylate + L-Aspartate <=> ADP + Orthophosphate + 1-(5'-Phosphoribosyl)-5-amino-4-(N-succinocarboxamide)-imidazole (R04591, EC 6.3.2.6). Catalysed by phosphoribosylaminoimidazole-succinocarboxamide synthase: purC (HALA3H3_590079).
9) 1-(5'-Phosphoribosyl)-5-amino-4-(N-succinocarboxamide)-imidazole <=> 1-(5'-Phosphoribosyl)-5-amino-4-imidazolecarboxamide. 1-(5'-Phosphoribosyl)-5-amino-4-(N-succinocarboxamide)-imidazole <=> Fumarate + 1-(5'-Phosphoribosyl)-5-amino-4-imidazolecarboxamide (R04559, EC 4.3.2.2). Catalysed by adenylosuccinate lyase: purB (HALA3H3_30063).
10) 1-(5'-Phosphoribosyl)-5-amino-4-imidazolecarboxamide <=> 1-(5'-Phosphoribosyl)-5-formamido-4-imidazolecarboxamide. 10-Formyltetrahydrofolate + 1-(5'-Phosphoribosyl)-5-amino-4-imidazolecarboxamide <=> Tetrahydrofolate + 1-(5'-Phosphoribosyl)-5-formamido-4-imidazolecarboxamide (R04560, EC 2.1.2.3). Catalysed by phosphoribosylaminoimidazolecarboxamide formyltransferase / IMP cyclohydrolase: purH (HALA3H3_900034).
11) 1-(5'-Phosphoribosyl)-5-formamido-4-imidazolecarboxamide <=> IMP. IMP + H2O <=> 1-(5'-Phosphoribosyl)-5-formamido-4-imidazolecarboxamide (R01127, EC 3.5.4.10). Catalysed by phosphoribosylaminoimidazolecarboxamide formyltransferase / IMP cyclohydrolase: purH.

Reaction sequence 6:
1) alpha-D-Glucose <=> alpha-D-Glucose 6-phosphate. ATP + alpha-D-Glucose <=> ADP + alpha-D-Glucose 6-phosphate (R01786, EC 2.7.1.2). Catalysed by glucokinase: glk (HALA3H3_800110).
2) alpha-D-Glucose 6-phosphate <=> D-Fructose 6-phosphate (R13199, EC 5.3.1.9). Catalysed by glucose-6-phosphate isomerase: pgi (HALA3H3_800071), pgi (HALA3H3_960014).
3) D-Fructose 6-phosphate <=> D-Fructose 1,6-bisphosphate. ATP + D-Fructose 6-phosphate <=> ADP + D-Fructose 1,6-bisphosphate (R00756, EC 2.7.1.11). Catalysed by ATP-dependent phosphofructokinase / diphosphate-dependent phosphofructokinase: HALA3H3_900025.
4) D-Fructose 1,6-bisphosphate <=> Glycerone phosphate + D-Glyceraldehyde 3-phosphate (R01068, EC 4.1.2.13). Catalysed by fructose-bisphosphate aldolase, class II: fba (HALA3H3_350021); fructose-bisphosphate aldolase, class I: fbaB (HALA3H3_490107).
5) Glycerone phosphate <=> D-Glyceraldehyde 3-phosphate. D-Glyceraldehyde 3-phosphate <=> Glycerone phosphate (R01015, EC 5.3.1.1). Catalysed by triosephosphate isomerase (TIM): tpiA (HALA3H3_310029).
6) D-Glyceraldehyde 3-phosphate <=> 3-Phospho-D-glyceroyl phosphate. D-Glyceraldehyde 3-phosphate + Orthophosphate + NAD+ <=> 3-Phospho-D-glyceroyl phosphate + NADH + H+ (R01061, EC 1.2.1.12). Catalysed by glyceraldehyde 3-phosphate dehydrogenase (phosphorylating): epd (HALA3H3_800078), HALA3H3_830039.
7) 3-Phospho-D-glyceroyl phosphate <=> 3-Phospho-D-glycerate. ATP + 3-Phospho-D-glycerate <=> ADP + 3-Phospho-D-glyceroyl phosphate (R01512, EC 2.7.2.3). Catalysed by phosphoglycerate kinase: pgk (HALA3H3_350020).
8) 3-Phospho-D-glycerate <=> 2-Phospho-D-glycerate. 2-Phospho-D-glycerate <=> 3-Phospho-D-glycerate (R01518, EC 5.4.2.11, 5.4.2.12). Catalysed by 2,3-bisphosphoglycerate-dependent phosphoglycerate mutase: HALA3H3_960083; 2,3-bisphosphoglycerate-independent phosphoglycerate mutase: gpmI (HALA3H3_360011).
9) 2-Phospho-D-glycerate <=> Phosphoenolpyruvate. 2-Phospho-D-glycerate <=> Phosphoenolpyruvate + H2O (R00658, EC 4.2.1.11). Catalysed by enolase 1/2/3: eno (HALA3H3_180050).
10) Phosphoenolpyruvate <=> Pyruvate. ATP + Pyruvate <=> ADP + Phosphoenolpyruvate (R00200, EC 2.7.1.40). Catalysed by pyruvate kinase: pykA (HALA3H3_650003), pykA (HALA3H3_800077).

Reaction sequence 7:
1) Chorismate <=> Isochorismate (R01717, EC 5.4.4.2). Catalysed by menaquinone-specific isochorismate synthase: HALA3H3_490052.
2) Isochorismate <=> 2-Succinyl-5-enolpyruvyl-6-hydroxy-3-cyclohexene-1-carboxylate. Isochorismate + 2-Oxoglutarate <=> 2-Succinyl-5-enolpyruvyl-6-hydroxy-3-cyclohexene-1-carboxylate + CO2 (R08165, EC 2.2.1.9). Catalysed by 2-succinyl-5-enolpyruvyl-6-hydroxy-3-cyclohexene-1-carboxylate synthase: menD (HALA3H3_490053).
3) 2-Succinyl-5-enolpyruvyl-6-hydroxy-3-cyclohexene-1-carboxylate <=> (1R,6R)-6-Hydroxy-2-succinylcyclohexa-2,4-diene-1-carboxylate. 2-Succinyl-5-enolpyruvyl-6-hydroxy-3-cyclohexene-1-carboxylate <=> (1R,6R)-6-Hydroxy-2-succinylcyclohexa-2,4-diene-1-carboxylate + Pyruvate (R08166, EC 4.2.99.20). Catalysed by 2-succinyl-6-hydroxy-2,4-cyclohexadiene-1-carboxylate synthase: yfbB (HALA3H3_490054).
4) (1R,6R)-6-Hydroxy-2-succinylcyclohexa-2,4-diene-1-carboxylate <=> 2-Succinylbenzoate. 2-Succinylbenzoate + H2O <=> (1R,6R)-6-Hydroxy-2-succinylcyclohexa-2,4-diene-1-carboxylate (R04031, EC 4.2.1.113). Catalysed by o-succinylbenzoate synthase: menC (HALA3H3_490061).
5) 2-Succinylbenzoate <=> 2-Succinylbenzoyl-CoA. ATP + 2-Succinylbenzoate + CoA <=> AMP + Diphosphate + 2-Succinylbenzoyl-CoA (R04030, EC 6.2.1.26). Catalysed by o-succinylbenzoate---CoA ligase: HALA3H3_490062.
6) 2-Succinylbenzoyl-CoA <=> 1,4-Dihydroxy-2-naphthoyl-CoA. 2-Succinylbenzoyl-CoA <=> 1,4-Dihydroxy-2-naphthoyl-CoA + H2O (R07263, EC 4.1.3.36). Catalysed by naphthoate synthase: menB (HALA3H3_490060).
7) 1,4-Dihydroxy-2-naphthoyl-CoA <=> 1,4-Dihydroxy-2-naphthoate. 1,4-Dihydroxy-2-naphthoyl-CoA + H2O <=> 1,4-Dihydroxy-2-naphthoate + CoA (R07262, EC 3.1.2.28). Catalysed by 1,4-dihydroxy-2-naphthoyl-CoA hydrolase: ydiI (HALA3H3_910117).
8) 1,4-Dihydroxy-2-naphthoate + all-trans-Polyprenyl diphosphate <=> Demethylmenaquinol. all-trans-Polyprenyl diphosphate + 1,4-Dihydroxy-2-naphthoate <=> Demethylmenaquinol + Diphosphate + CO2 (R10757, EC 2.5.1.74). Catalysed by 1,4-dihydroxy-2-naphthoate polyprenyltransferase: menA (HALA3H3_490050).
9) Demethylmenaquinol <=> Menaquinol. Demethylmenaquinol + S-Adenosyl-L-methionine <=> Menaquinol + S-Adenosyl-L-homocysteine (R09736, EC 2.1.1.163). Catalysed by demethylmenaquinone methyltransferase / 2-methoxy-6-polyprenyl-1,4-benzoquinol methylase: ubiE (HALA3H3_590055).

Reaction sequence 8 (genes listed for only part of it):
1) L-Aspartate <=> 4-Phospho-L-aspartate. ATP + L-Aspartate <=> ADP + 4-Phospho-L-aspartate (R00480, EC 2.7.2.4). Catalysed by aspartate kinase: lysC (HALA3H3_180043).
2) 4-Phospho-L-aspartate <=> L-Aspartate 4-semialdehyde. L-Aspartate 4-semialdehyde + Orthophosphate + NADP+ <=> 4-Phospho-L-aspartate + NADPH + H+ (R02291, EC 1.2.1.11). Catalysed by aspartate-semialdehyde dehydrogenase: asd (HALA3H3_830090).
3) L-Aspartate 4-semialdehyde <=> (2S,4S)-4-Hydroxy-2,3,4,5-tetrahydrodipicolinate. Reaction R10147.
4) (2S,4S)-4-Hydroxy-2,3,4,5-tetrahydrodipicolinate <=> 2,3,4,5-Tetrahydrodipicolinate. 2,3,4,5-Tetrahydrodipicolinate + NAD+ + H2O <=> (2S,4S)-4-Hydroxy-2,3,4,5-tetrahydrodipicolinate + NADH + H+ (R04198, EC 1.17.1.8). Catalysed by 4-hydroxy-tetrahydrodipicolinate reductase: dapB (HALA3H3_310040). Alternatively: 2,3,4,5-Tetrahydrodipicolinate + NADP+ + H2O <=> (2S,4S)-4-Hydroxy-2,3,4,5-tetrahydrodipicolinate + NADPH + H+ (R04199, EC 1.17.1.8). Catalysed by 4-hydroxy-tetrahydrodipicolinate reductase: dapB.
5) 2,3,4,5-Tetrahydrodipicolinate <=> N-Succinyl-2-L-amino-6-oxoheptanedioate. Succinyl-CoA + 2,3,4,5-Tetrahydrodipicolinate + H2O <=> CoA + N-Succinyl-2-L-amino-6-oxoheptanedioate (R04365, EC 2.3.1.117). Catalysed by 2,3,4,5-tetrahydropyridine-2,6-dicarboxylate N-succinyltransferase: dapD (HALA3H3_210124).
6) N-Succinyl-2-L-amino-6-oxoheptanedioate <=> N-Succinyl-LL-2,6-diaminoheptanedioate. N-Succinyl-LL-2,6-diaminoheptanedioate + 2-Oxoglutarate <=> N-Succinyl-2-L-amino-6-oxoheptanedioate + L-Glutamate (R04475, EC 2.6.1.17). Catalysed by acetylornithine/N-succinyldiaminopimelate aminotransferase: argD (HALA3H3_700049); N-succinyldiaminopimelate aminotransferase: HALA3H3_210122.
7) N-Succinyl-LL-2,6-diaminoheptanedioate <=> LL-2,6-Diaminoheptanedioate. N-Succinyl-LL-2,6-diaminoheptanedioate + H2O <=> Succinate + LL-2,6-Diaminoheptanedioate (R02734, EC 3.5.1.18). Catalysed by succinyl-diaminopimelate desuccinylase: dapE (HALA3H3_210125).
8) LL-2,6-Diaminoheptanedioate <=> meso-2,6-Diaminoheptanedioate (R02735, EC 5.1.1.7). Catalysed by diaminopimelate epimerase: dapF (HALA3H3_390019).
9) meso-2,6-Diaminoheptanedioate <=> L-Lysine. meso-2,6-Diaminoheptanedioate <=> L-Lysine + CO2 (R00451, EC 4.1.1.20). Catalysed by diaminopimelate decarboxylase: lysA (HALA3H3_390018).

Reaction sequence 9:
1) L-Glutamate <=> L-Glutamyl-tRNA(Glu). tRNA(Glu) + L-Glutamate + ATP <=> L-Glutamyl-tRNA(Glu) + Diphosphate + AMP (R05578, EC 6.1.1.17). Catalysed by glutamyl-tRNA synthetase: gltX (HALA3H3_30116).

The pathway described above: Metabolic pathways - Halomonas sp. A3H3
KEGG pathway haah01100
Class: Pathway map
